adeninyl adenosylcobamide biosynthesis from adenosylcobinamide-GDP in an organism or community that the file does not name
Subsystem of ecoli_k12 (kshitijtandon/fisabio-gapseq-workshop), a genome-scale metabolic model of an organism or community that the file does not name. It holds 6 reactions and 3 genes.

reaction | equation | compartment | EC | gene rule | PMID
rxn02897_c0: Nicotinate-nucleotide:dimethylbenzimidazole phospho-D-ribosyltransferase | Nicotinate ribonucleotide + Dimethylbenzimidazole <-> H+ + Niacin + alpha-Ribazole 5'-phosphate | cytosol | 2.4.2.21 | NP_416495.1 | -
rxn03150_c0: alpha-ribazole 5-phosphate phosphatase | H2O + alpha-Ribazole 5'-phosphate -> Phosphate + alpha-Ribazole | cytosol | 3.1.3.73 | NP_415171.1 | -
rxn03538_c0: Adenosylcobalamin 5'-phosphate synthase | alpha-Ribazole + Adenosylcobinamide-GDP <-> H+ + GMP + Calomide | cytosol | 2.7.8.26 | NP_416496.1 | -
rxn10582_c0: Nicotinate-nucleotide 5-hydroxybenzimidazole phosphoribosyltransferase | Nicotinate ribonucleotide + 5-hydroxybenzimidazole -> H+ + Niacin + N1-(5-Phospho-alpha-D-ribosyl)-5-hydroxybenzimidazole | cytosol | 2.4.2.21 | NP_416495.1 | -
rxn46006_c0: adenosylcobinamide-GDP ribazoletransferase | Adenosylcobinamide-GDP + N1-(5-Phospho-alpha-D-ribosyl)-5-hydroxybenzimidazole -> H+ + GMP + Coalpha-[alpha-(5-hydroxybenzimidazolyl)]-Cobeta-adenosylcobamide 5'-phosphate | cytosol | 2.7.8.26 | NP_416496.1 | -
rxn48494_c0: adenosylcobalamin/?-ribazole phosphatase | H2O + Coalpha-[alpha-(5-hydroxybenzimidazolyl)]-Cobeta-adenosylcobamide 5'-phosphate -> Phosphate + Coalpha-[alpha-(5-hydroxybenzimidazolyl)]-Cobeta-adenosylcobamide | cytosol | 3.1.3.73 | NP_415171.1 | -

Genes: NP_416495.1, NP_415171.1, NP_416496.1